One subsystem of 333849.47 (emmamglass/PATHGENN), a genome-scale metabolic model of Enterococcus faecium DO: 8 reactions and 3 genes.
The model file names no subsystems; reactions are grouped by the subsystem or pathway that their identifiers have in BiGG, VMH, KEGG or MetaCyc, so a group may be only a fragment of its pathway.
The model names genes by KEGG entries, such as anb:ANA_C11553. These are probably homologs, not this organism's own genes.

reaction | equation | compartment | EC | gene rule | PMID
Palmitoyl-Coa Deacylase | Palmitoyl-CoA + H2O → Palmitate + CoA + H+ | cytosol | 3.1.2.2, 3.1.2.22 | anb:ANA_C11553 or arp:NIES39_D05890 | -
Enoyl-Coa Hydratase (C8:0) | (S)-Hydroxyoctanoyl-CoA ⇌ (2E)-Octenoyl-CoA + H2O | cytosol | 4.2.1.17, 4.2.1.74 | dex:HWD60_13890 | -
Enoyl-Coa Hydratase (C6:0) | (S)-Hydroxyhexanoyl-CoA ⇌ (2E)-Hexenoyl-CoA + H2O | cytosol | 4.2.1.-, 4.2.1.17, 4.2.1.74 | dex:HWD60_13890 | -
Enoyl-Coa Hydratase (C14:0) | (S)-3-Hydroxytetradecanoyl-CoA ⇌ (2E)-Tetradecenoyl-CoA + H2O | cytosol | 4.2.1.17, 4.2.1.74 | dex:HWD60_13890 | -
Enoyl-Coa Hydratase (C12:0) | (S)-3-Hydroxydodecanoyl-CoA ⇌ (2E)-Dodecenoyl-CoA + H2O | cytosol | 4.2.1.17, 4.2.1.74 | dex:HWD60_13890 | -
Enoyl-Coa Hydratase (C10:0) | (S)-Hydroxydecanoyl-CoA ⇌ (2E)-Decenoyl-CoA + H2O | cytosol | 4.2.1.17, 4.2.1.74 | dex:HWD60_13890 | -
(3S)-3-Hydroxyacyl-CoA hydro-lyase | (S)-3-Hydroxyacyl-CoA ⇌ trans-2-Enoyl-CoA + H2O | cytosol | 4.2.1.-, 4.2.1.134, 4.2.1.17 | dex:HWD60_13890 | -
Enoyl-Coa Hydratase (C16:0) | (S)-3-Hydroxyhexadecanoyl-CoA ⇌ (2E)-Hexadecenoyl-CoA + H2O | cytosol | 4.2.1.17, 4.2.1.74 | dex:HWD60_13890 | -

Genes: anb:ANA_C11553, arp:NIES39_D05890, dex:HWD60_13890

Subsystem: Fatty acid elongation